L-lysine degradation V in Phytophthora infestans
Subsystem of phaeogem Phytophthora infestans, a genome-scale metabolic model of Phytophthora infestans. It holds 5 reactions and 10 genes.

1. L-Pipecolate:oxygen 1,6-oxidoreductase
   L-pipecolate + dioxygen => H+ + 1-piperideine 6-carboxylate + hydrogen peroxide  (cytosol)
   Genes: PITG_18972T0

2. RXN-14932
   (R)-2-hydroxyglutarate + an oxidized electron carrier => 2-oxoglutarate + a reduced two electron carrier  (cytosol)
   Genes: PITG_02245T0 and PITG_02246T0

3. 2-aminoadipate transaminase
   L-2-aminoadipate + 2-oxoglutarate <=> L-glutamate + 2-oxoadipate  (cytosol)
   Genes: (PITG_17094T0) or (PITG_10590T0) or (PITG_14639T0)

4. RXN-8163
   D-lysine + H2O + dioxygen => 6-amino-2-oxohexanoate + ammonium + hydrogen peroxide  (cytosol)
   Genes: PITG_08125T0 and PITG_08135T0 and PITG_08118T0 and PITG_08110T0

5. 6-Amino-2-oxohexanoate cyclation
   H+ + 1-piperideine-2-carboxylate + H2O <=> 6-amino-2-oxohexanoate  (cytosol)

Genes: PITG_17094T0, PITG_10590T0, PITG_14639T0, PITG_18972T0, PITG_02245T0, PITG_02246T0, PITG_08125T0, PITG_08135T0, PITG_08118T0, PITG_08110T0